One subsystem of 556499.3 (emmamglass/ProbioticsAndWomensHealth), a genome-scale metabolic model of Propionibacterium acidifaciens: 17 reactions and 19 genes.
The model file names no subsystems; reactions are grouped by the subsystem or pathway that their identifiers have in BiGG, VMH, KEGG or MetaCyc, so a group may be only a fragment of its pathway.
The model names genes by KEGG entries, such as pacd:EGX94_11485. These are probably homologs, not this organism's own genes.

reaction | equation | compartment | EC | gene rule | PMID
3-Hydroxy-2-methylpropanoate:NAD+ oxidoreductase | (2R)-3-hydroxy-2-methylpropanoate + NAD <=> (2S)-2-methyl-3-oxopropanoate + NADH + H+ | cytosol | 1.1.1.31, 1.1.1.35 | pacd:EGX94_11485 or reu:Reut_C5900 | -
Methylmalonate-Semialdehyde Dehydrogenase (Acylating) | NAD + CoA + (2S)-2-methyl-3-oxopropanoate <=> NADH + CO2 + Propionyl-CoA | cytosol | 1.2.1.27 | pacd:EGX94_12430 | -
Propionyl-Coa Carboxylase | Propionyl-CoA + H2CO3 + ATP => D-methylmalonyl-CoA + ADP + Phosphate + H+ | cytosol | 6.4.1.3 | pacd:EGX94_10755 or pacd:EGX94_10730 | -
Methylmalonyl-Coa Epimerase | L-methylmalonyl-CoA <=> D-methylmalonyl-CoA | cytosol | 5.1.99.1 | pacd:EGX94_00175 | -
Valine Transaminase | L-Valine + 2-Oxoglutarate <=> L-Glutamate + 3-Methyl-2-oxobutanoate | cytosol | 2.6.1.42, 2.6.1.6 | pacd:EGX94_01665 or pacd:EGX94_10885 | -
Isoleucine Transaminase | L-Isoleucine + 2-Oxoglutarate <=> L-Glutamate + 3MOP | cytosol | 2.6.1.42 | pacd:EGX94_01665 or pacd:EGX94_10885 | -
BRANCHED-CHAINAMINOTRANSFERLEU-RXN | L-Leucine + 2-Oxoglutarate <=> L-Glutamate + 4MOP | cytosol | 2.6.1.42, 2.6.1.6, 2.6.1.67 | pacd:EGX94_01665 or pacd:EGX94_10885 | -
3-methyl-2-oxobutanoate dehydrogenase, 4-Methyl-2-oxopentanoate transforming | TPP + 4MOP + H+ <=> 3-Methyl-1-hydroxybutyl-TPP + CO2 | cytosol | 1.2.4.4 | phm:PSMK_10410 or sta:STHERM_c19760 or stq:Spith_2022 or app:CAP2UW1_1243 | -
3-methyl-2-oxobutanoate dehydrogenase, 3-Methyl-2-oxopentanoate transforming | 3MOP + TPP + H+ <=> 2-Methyl-1-hydroxybutyl-TPP + CO2 | cytosol | 1.2.4.4 | phm:PSMK_10410 or sta:STHERM_c19760 or stq:Spith_2022 or app:CAP2UW1_1243 | -
3-methyl-2-oxobutanoate dehydrogenase | TPP + H+ + 3-Methyl-2-oxobutanoate <=> CO2 + 2-Methyl-1-hydroxypropyl-TPP | cytosol | 1.2.4.4 | phm:PSMK_10410 or sta:STHERM_c19760 or stq:Spith_2022 or app:CAP2UW1_1243 | -
3-methyl-2-oxobutanoate dehydrogenase, 2-Methyl-1-hydroxypropyl-ThPP transforming | 2-Methyl-1-hydroxypropyl-TPP + Lipoamide <=> TPP + S-(2-Methylpropionyl)-dihydrolipoamide | cytosol | 1.2.4.4 | phm:PSMK_10410 or sta:STHERM_c19760 or stq:Spith_2022 or app:CAP2UW1_1243 | -
(S)-Methylmalonate semialdehyde:NAD+ oxidoreductase | H2O + NAD + 3-Oxo-2-methylpropanoate <=> Methylmalonate + NADH + 2 H+ | cytosol | 1.2.1.3 | paus:NCTC13651_02003 | -
(R)-Methylmalonyl-Coa Coa-Carbonylmutase | L-methylmalonyl-CoA <=> Succinyl-CoA | cytosol | 5.4.99.2 | pacd:EGX94_08690 or pacd:EGX94_08695 | -
(S)-3-Hydroxyisobutyryl-CoA hydro-lyase | Methacrylyl-CoA + H2O <=> (S)-3-Hydroxyisobutyryl-CoA | cytosol | 4.2.1.17 | dex:HWD60_13890 or pacd:EGX94_04005 or pacd:EGX94_10675 | -
Unsaturated Acyl-Coa Hydratase | 2-methyl-3-hydroxy-butyryl-CoA <=> Tiglyl-CoA + H2O | cytosol | 4.2.1.17 | dex:HWD60_13890 or pacd:EGX94_04005 or pacd:EGX94_10675 | -
Isovaleryl-Coa Dehydrogenase | Isovaleryl-CoA + FAD <=> FADH2 + Dimethylacryloyl-CoA | cytosol | 1.3.8.4, 1.3.99.10, 1.3.99.3 | pacd:EGX94_13025 | -
Enoyl-Coa Hydratase, 3-Hydroxyisovaleryl-Coa Forming | Dimethylacryloyl-CoA + H2O <=> 3-Hydroxyisovaleryl-CoA | cytosol | 4.2.1.17 | dex:HWD60_13890 or pacd:EGX94_04005 or pacd:EGX94_10675 | -

Subsystem: Valine, leucine and isoleucine degradation